One subsystem of Lactobacillus rhamnosus strain Lr140 (Tjmoutinho/Lactobacillus), a genome-scale metabolic model of Lacticaseibacillus rhamnosus: 8 reactions and 14 genes.
The model file names no subsystems; reactions are grouped by the subsystem or pathway that their identifiers have in BiGG, VMH, KEGG or MetaCyc, so a group may be only a fragment of its pathway.

1. (S)-2-Methyl-3-oxopropanoyl-CoA:pyruvate carboxyltransferase, EC 2.1.3.1
   Pyruvate + D-methylmalonyl-CoA <-> Oxaloacetate + Propionyl-CoA  (cytosol)
   Genes: 47715__SBML_DOT\SBML_DOT__peg_._1115 or 47715__SBML_DOT\SBML_DOT__peg_._1850

2. Malonyl-CoA:pyruvate carboxytransferase, EC 2.1.3.1
   Pyruvate + Malonyl-CoA <-> Acetyl-CoA + Oxaloacetate  (cytosol)
   Genes: 47715__SBML_DOT\SBML_DOT__peg_._1115 or 47715__SBML_DOT\SBML_DOT__peg_._1850

3. propanoyl-CoA:formate C-propanoyltransferase, EC 2.3.1.-, 2.3.1.54
   CoA + 2-Oxobutyrate <-> Formate + Propionyl-CoA  (cytosol)
   Genes: 47715__SBML_DOT\SBML_DOT__peg_._2522 or 47715__SBML_DOT\SBML_DOT__peg_._972

4. propanoyl-CoA:phosphate propanoyltransferase, EC 2.3.1.-, 2.3.1.222, 2.3.1.8
   Phosphate + Propionyl-CoA <-> CoA + Propionyl phosphate  (cytosol)
   Genes: 47715__SBML_DOT\SBML_DOT__peg_._743

5. ATP:propanoate phosphotransferase, EC 2.7.2.1, 2.7.2.15
   ATP + Propionate <-> ADP + Propionyl phosphate  (cytosol)
   Genes: 47715__SBML_DOT\SBML_DOT__peg_._730 or 47715__SBML_DOT\SBML_DOT__peg_._741

6. 3-oxopropanoate:NADP+ oxidoreductase (CoA-malonylating), EC 1.2.1.-, 1.2.1.18, 1.2.1.75
   NADP + CoA + 3-Oxopropanoate <-> NADPH + H+ + Malonyl-CoA  (cytosol)
   Genes: 47715__SBML_DOT\SBML_DOT__peg_._3250

7. (S)-Methylmalonyl-CoA hydrolase, EC 3.1.2.17
   H2O + D-methylmalonyl-CoA <-> CoA + H+ + Methylmalonate  (cytosol)
   Genes: 47715__SBML_DOT\SBML_DOT__peg_._1899

8. 2-Hydroxybutyrate:NAD+ oxidoreductase, EC 1.1.1.27
   NAD + 2-Hydroxybutyrate <-> NADH + H+ + 2-Oxobutyrate  (cytosol)
   Genes: 47715__SBML_DOT\SBML_DOT__peg_._1768 or 47715__SBML_DOT\SBML_DOT__peg_._2245 or 47715__SBML_DOT\SBML_DOT__peg_._2554 or 47715__SBML_DOT\SBML_DOT__peg_._3281 or 47715__SBML_DOT\SBML_DOT__peg_._568

Subsystem: Propanoate metabolism